SRR22360846_bin.1 (ParkinsonLab/Chicken_microbiome): butanol and isobutanol biosynthesis (engineered)
Organism: an organism or community that the file does not name
17 reactions and 1 gene.

1. Ethanol:NAD+ oxidoreductase, EC 1.1.1.1
   NAD + Ethanol <=> H+ + NADH + Acetaldehyde  (cytosol)
   Genes: k141_73194_14864_13722

2. Glycerol:NAD+ oxidoreductase, EC 1.1.1.1
   NAD + Glycerol <=> H+ + NADH + D-Glyceraldehyde  (cytosol)
   Genes: k141_73194_14864_13722

3. Retinol:NAD+ oxidoreductase, EC 1.1.1.1
   NAD + Retinol <=> H+ + NADH + Retinal  (cytosol)
   Genes: k141_73194_14864_13722

4. Propane-1,3-diol:NAD+ 1-oxidoreductase, EC 1.1.1.202
   H+ + NADH + Propanal <=> NAD + Optal  (cytosol)
   Genes: k141_73194_14864_13722

5. Phenylethylalcohol:NAD+ oxidoreductase, EC 1.1.1.1
   NAD + 2-phenylethanol <=> H+ + NADH + alpha-Tolualdehyde  (cytosol)
   Genes: k141_73194_14864_13722

6. 4-Hydroxyphenylethanol:NAD+ oxidoreductase, EC 1.1.1.1
   NAD + Tyrosol <=> H+ + NADH + 4-Hydroxyphenylacetaldehyde  (cytosol)
   Genes: k141_73194_14864_13722

7. rxn03282, EC 1.1.1.1
   NAD + 5beta-Cholestane-3alpha,7alpha,26-triol <=> H+ + NADH + 3alpha,7alpha-Dihydroxy-5beta-cholestan-26-al  (cytosol)
   Genes: k141_73194_14864_13722

8. 3,4-Dihydroxyphenylethyleneglycol:NAD+ oxidoreductase, EC 1.1.1.1
   NAD + 3,4-Dihydroxyphenylethyleneglycol <=> H+ + NADH + 3,4-Dihydroxymandelaldehyde  (cytosol)
   Genes: k141_73194_14864_13722

9. 3-Methylbutanol:NAD(P) oxidoreductase, EC 1.1.1.1
   NAD + Isoamyl alcohol <=> H+ + NADH + 3-Methylbutanal  (cytosol)
   Genes: k141_73194_14864_13722

10. 1-hydroxymethylnaphthalene:NAD+ oxidoreductase, EC 1.1.1.1
   NAD + 1-Naphthalenemethanol <=> H+ + NADH + 1-Naphthaldehyde  (cytosol)
   Genes: k141_73194_14864_13722

11. (2-naphthyl)methanol:NAD+ oxidoreductase, EC 1.1.1.1
   NAD + (2-Naphthyl)methanol <=> H+ + NADH + 2-Naphthaldehyde  (cytosol)
   Genes: k141_73194_14864_13722

12. Trichloroethanol:NAD+ oxidoreductase, EC 1.1.1.1
   H+ + NADH + Chloral hydrate => H2O + NAD + Trichloroethanol  (cytosol)
   Genes: k141_73194_14864_13722

13. alcophosphamide:NAD+ oxidoreductase, EC 1.1.1.1
   H+ + NADH + Aldophosphamide <=> NAD + Alcophosphamide  (cytosol)
   Genes: k141_73194_14864_13722

14. 2-phenyl-1,3-propanediol monocarbamate:NAD+ oxidoreductase, EC 1.1.1.1
   NAD + 2-Phenyl-1,3-propanediol monocarbamate <=> H+ + NADH + 3-Carbamoyl-2-phenylpropionaldehyde  (cytosol)
   Genes: k141_73194_14864_13722

15. 4-hydroxy-5-phenyltetrahydro-1,3-oxazin-2-one:NAD+ oxidoreductase, EC 1.1.1.1
   NAD + 4-Hydroxy-5-phenyltetrahydro-1,3-oxazin-2-one <=> H+ + NADH + 5-Phenyl-1,3-oxazinane-2,4-dione  (cytosol)
   Genes: k141_73194_14864_13722

16. trans-3-Chloro-2-propene-1-ol:NAD+ oxidoreductase, EC 1.1.1.1
   NAD + trans-3-Chloro-2-propene-1-ol <=> H+ + NADH + 3-Chloroallyl aldehyde  (cytosol)
   Genes: k141_73194_14864_13722

17. cis-3-Chloro-2-propene-1-ol:NAD+ oxidoreductase, EC 1.1.1.1
   NAD + cis-3-Chloro-2-propene-1-ol <=> H+ + NADH + cis-3-Chloroallyl aldehyde  (cytosol)
   Genes: k141_73194_14864_13722